# Cardiolipin Biosynthesis CL(i-12:0/i-17:0/a-21:0/i-16:0)[rac] (SMP0455911, PW474039)

Organism: Homo sapiens
Category: Metabolite Pathway / Metabolic

## Description
Cardiolipin (CL) is an important component of the inner mitochondrial membrane where it constitutes about 20% of the total lipid composition. It is essential for the optimal function of numerous enzymes that are involved in mitochondrial energy metabolism (Wikipedia). Cardiolipin biosynthesis occurs mainly in the mitochondria, but there also exists an alternative synthesis route for CDP-diacylglycerol that takes place in the endoplasmic reticulum. This second route may supplement this pathway. All membrane-localized enzymes are coloured dark green in the image. First, dihydroxyacetone phosphate (or glycerone phosphate) from glycolysis is used by the cytosolic enzyme glycerol-3-phosphate dehydrogenase [NAD(+)] to synthesize sn-glycerol 3-phosphate. Second, the mitochondrial outer membrane enzyme glycerol-3-phosphate acyltransferase esterifies an acyl-group to the sn-1 position of sn-glycerol 3-phosphate to form 1-acyl-sn-glycerol 3-phosphate (lysophosphatidic acid or LPA). Third, the enzyme 1-acyl-sn-glycerol-3-phosphate acyltransferase converts LPA into phosphatidic acid (PA or 1,2-diacyl-sn-glycerol 3-phosphate) by esterifying an acyl-group to the sn-2 position of the glycerol backbone. PA is then transferred to the inner mitochondrial membrane to continue cardiolipin synthesis. Fourth, magnesium-dependent phosphatidate cytidylyltransferase catalyzes the conversion of PA into CDP-diacylglycerol. Fifth, CDP-diacylglycerol--glycerol-3-phosphate 3-phosphatidyltransferase synthesizes phosphatidylglycerophosphate (PGP). Sixth, phosphatidylglycerophosphatase and protein-tyrosine phosphatase dephosphorylates PGP to form phosphatidylglycerol (PG). Last, cardiolipin synthase catalyzes the synthesis of cardiolipin by transferring a phosphatidyl group from a second CDP-diacylglycerol to PG. It requires a divalent metal cation cofactor.

## Proteins
Glycerol-3-phosphate dehydrogenase [NAD(+)], cytoplasmic (GPD1, P21695); 1-Acyl-sn-glycerol-3-phosphate acyltransferase epsilon (AGPAT5, Q9NUQ2); Phosphatidate cytidylyltransferase 2 (CDS2, O95674); CDP-diacylglycerol--glycerol-3-phosphate 3-phosphatidyltransferase, mitochondrial (PGS1, Q32NB8); Phosphatidylglycerophosphatase and protein-tyrosine phosphatase 1 (PTPMT1, Q8WUK0); Cardiolipin synthase (CRLS1, Q9UJA2); Glycerol-3-phosphate acyltransferase

## Genes in the diagram
GPAM

## Metabolites
CDP-DG(a-21:0/i-16:0); CDP-DG(i-12:0/i-17:0); Coenzyme A; Cytidine monophosphate; Cytidine triphosphate; Dihydroxyacetone phosphate; Glycerol 3-phosphate; Hydrogen Ion; Isododecanoyl-CoA; Isoheptadecanoyl-CoA; LysoPA(i-12:0/0:0); NAD; NADH; PA(i-12:0/i-17:0); PG(16:0/16:0); PGP(i-12:0/i-17:0); Phosphate; Pyrophosphate; Water

## Reactions among these elements
1. Dihydroxyacetone phosphate + NADH => Glycerol 3-phosphate + NAD; enzyme: Glycerol-3-phosphate dehydrogenase [NAD(+)], cytoplasmic (GPD1)
2. Isododecanoyl-CoA + Glycerol 3-phosphate => Coenzyme A + LysoPA(i-12:0/0:0); enzyme: Glycerol-3-phosphate acyltransferase (GPAM)
3. LysoPA(i-12:0/0:0) + Isoheptadecanoyl-CoA => PA(i-12:0/i-17:0) + Coenzyme A; enzyme: 1-Acyl-sn-glycerol-3-phosphate acyltransferase epsilon (AGPAT5)
4. Cytidine triphosphate + PA(i-12:0/i-17:0) => Pyrophosphate + CDP-DG(i-12:0/i-17:0); enzyme: Phosphatidate cytidylyltransferase 2 (CDS2)
5. CDP-DG(i-12:0/i-17:0) + Glycerol 3-phosphate => PGP(i-12:0/i-17:0) + Cytidine monophosphate; enzyme: CDP-diacylglycerol--glycerol-3-phosphate 3-phosphatidyltransferase, mitochondrial (PGS1)

## References
PMID 16678169, PMID 21173190, PMID 22409430, PMID 18238778, PMID 16460752, PMID 24549054, PMID 7772607, PMID 14702039, PMID 17974005